Peptidoglycan biosynthesis in Lentilactobacillus parabuchneri
Subsystem of Lactobacillus parabuchneri strain FAM21731 (Tjmoutinho/Lactobacillus), a genome-scale metabolic model of Lentilactobacillus parabuchneri. It holds 7 reactions and 5 genes.
The model file names no subsystems; reactions are grouped by the subsystem or pathway that their identifiers have in BiGG, VMH, KEGG or MetaCyc, so a group may be only a fragment of its pathway.

1. UDP-N-acetylmuramoyl-L-alanyl-D-glutamate:L-lysine gamma-ligase (ADP-forming) (rxn02009_c), EC 6.3.2.7
   ATP + L-Lysine + UDP-N-acetylmuramoyl-L-alanyl-D-glutamate <-> ADP + Phosphate + H+ + UDP-N-acetylmuramoyl-L-alanyl-D-glutamyl-L-lysine  (cytosol)
   Genes: 152331_._16_._peg_._2211

2. Undecaprenyl-diphosphate phosphohydrolase (rxn03901_c), EC 3.6.1.27
   H2O + Bactoprenyl diphosphate -> Phosphate + 2 H+ + Undecaprenylphosphate  (cytosol)
   Genes: 152331_._16_._peg_._1041

3. UDPMurAc(oyl-L-Ala-D-gamma-Glu-L-Lys-D-Ala-D-Ala):undecaprenyl-phosphate phospho-N-acetylmuramoyl-pentapeptide-transferase (rxn03903_c), EC 2.7.8.13
   Undecaprenylphosphate + UDPMurAc(oyl-L-Ala-D-gamma-Glu-L-Lys-D-Ala-D-Ala) <-> UMP + MurAc(oyl-L-Ala-D-gamma-Glu-L-Lys-D-Ala-D-Ala)-diphospho- undecaprenol  (cytosol)
   Genes: 152331_._16_._peg_._207

4. UDP-N-acetylmuramoyl-L-alanyl-gamma-D-glutamyl-meso-2,6-diaminopimeloyl-D-alanyl-D-alanine:undecaprenyl-phosphate phospho-N-acetylmuramoyl-pentapeptide-transferase (rxn03904_c), EC 2.7.8.13
   Undecaprenylphosphate + UDP-N-acetylmuramoyl-L-alanyl-D-glutamyl-6-carboxy-L-lysyl-D-alanyl- D-alanine <-> UMP + Undecaprenyl-diphospho-N-acetylmuramoyl-L-alanyl-D-glutamyl-meso-2-6-diaminopimeloyl-D-alanyl-D-alanine  (cytosol)
   Genes: 152331_._16_._peg_._207

5. UDP-N-acetyl-D-glucosamine:undecaprenyl-diphospho-N-acetylmuramoyl-L-alanyl-gamma-D-glutamyl-meso-2,6-diaminopimeloyl-D-alanyl-D-alanine 4-beta-N-acetylglucosaminlytransferase (rxn03408_c), EC 2.4.1.227
   UDP-N-acetylglucosamine + Undecaprenyl-diphospho-N-acetylmuramoyl-L-alanyl-D-glutamyl-meso-2-6-diaminopimeloyl-D-alanyl-D-alanine <-> UDP + Undecaprenyl-diphospho-N-acetylmuramoyl--N-acetylglucosamine-L-ala-D-glu-meso-2-6-diaminopimeloyl-D-ala-D-ala  (cytosol)
   Genes: 152331_._16_._peg_._205

6. UDP-N-acetyl-D-glucosamine:N-acetyl-alpha-D-muramyl(oyl-L-Ala-gamma-D-Glu-L-Lys-D-Ala-D-Ala)-diphosphoundecaprenol 4-beta-N-acetylglucosaminlytransferase (rxn03933_c), EC 2.4.1.227
   UDP-N-acetylglucosamine + MurAc(oyl-L-Ala-D-gamma-Glu-L-Lys-D-Ala-D-Ala)-diphospho- undecaprenol <-> UDP + Undecaprenyl-diphospho-N-acetylmuramoyl-(N-acetylglucosamine)-L-alanyl-gamma-D-glutamyl-L-lysyl-D-alanyl-D-alanine  (cytosol)
   Genes: 152331_._16_._peg_._205

7. Undecaprenyl-diphospho-N-acetylmuramoyl-(N-acetylglucosamine)-L-alanyl-gamma-D-glutamyl-L-lysyl-D-alanyl-D-alanine:ammonia ligase (ADP-forming) (rxn03407_c), EC 6.3.5.-
   ATP + NH3 + Undecaprenyl-diphospho-N-acetylmuramoyl-(N-acetylglucosamine)-L-alanyl-gamma-D-glutamyl-L-lysyl-D-alanyl-D-alanine -> ADP + Phosphate + H+ + Undecaprenyl-diphospho-N-acetylmuramoyl-(N-acetylglucosamine)-L-alanyl-D-isoglutaminyl-L-lysyl-D-alanyl-D-alanine  (cytosol)
   Genes: 152331_._16_._peg_._2220